Citrate cycle (TCA cycle) in Ureaplasma parvum serovar 3 (strain ATCC 27815 / 27 / NCTC 11736)
Subsystem of Path2Models BMID000000140552, a genome-scale metabolic model of Ureaplasma parvum serovar 3 (strain ATCC 27815 / 27 / NCTC 11736). It holds 6 reactions.
The model assigns no subsystems; reactions are grouped by the KEGG pathway of their KEGG reaction, so a group may be only a fragment of its pathway. Arrows are two-way because the pipeline did not curate directions.

1. oxalosuccinate carboxy-lyase (2-oxoglutarate-forming), EC 1.1.1.41, 1.1.1.42, 4.1.1.-
   H(+) + oxalatosuccinate(3-) <=> CO(2) + 2-oxoglutarate  (intracellular)

2. pyruvate:ferredoxin 2-oxidoreductase (CoA-acetylating), EC 1.2.7.-, 1.2.7.1
   H(+) + CO(2) + reduced ferredoxin + acetyl-CoA(4-) <=> CoA + oxidized ferredoxin + pyruvate  (intracellular)

3. (S)-malate:NAD+ oxidoreductase, EC 1.1.1.299, 1.1.1.37, 1.1.1.38
   H(+) + NADH(2-) + oxaloacetate <=> NAD(+) + (S)-malate  (intracellular)

4. (S)-malate hydro-lyase (fumarate-forming), EC 4.2.1.2
   H2O + fumarate(2-) <=> (S)-malate  (intracellular)

5. citrate hydro-lyase (cis-aconitate-forming), EC 4.2.1.3, 4.2.1.4
   H2O + cis-aconitate(3-) <=> citrate  (intracellular)

6. acetyl-CoA:oxaloacetate C-acetyltransferase (thioester-hydrolysing), EC 2.3.3.1, 2.3.3.3, 4.1.3.7
   H2O + acetyl-CoA(4-) + oxaloacetate <=> H(+) + CoA + citrate  (intracellular)